2-Acyl-sn-glycero-3-phosphoethanolamine (N-C12:0) metabolism (SMP0677030)

Organism: Escherichia coli (strain ATCC 8739 / DSM 1576 / Crooks)
Category: Metabolite Pathway / Metabolic
Propagated by homology from SMP0653513

Summary
The metabolism of 1-Acyl-sn-glycero-3-phosphoethanolamine compounds represents a tightly coordinated sequence of biosynthetic and degradative processes that connect lipid metabolism with central carbon pathways such as glycolysis. The pathway typically begins with the formation of glycerol 3-phosphate, generated through the NADPH-dependent reduction of dihydroxyacetone phosphate (DHAP) by glycerol-3-phosphate dehydrogenase, linking the lipid pathway to glycolytic intermediates. This glycerol 3-phosphate then serves as a foundational scaffold for phospholipid biosynthesis. In the first acylation step, glycerol-3-phosphate acyltransferase transfers an acyl group from a corresponding acyl-CoA (such as lauroyl-, myristoyl-, or palmitoyl-CoA) to the sn-1 position, producing a lysophosphatidic acid (LysoPA) species. A second acyl chain, typically unsaturated, is added at the sn-2 position by 1-acylglycerol-3-phosphate O-acyltransferase, forming a fully acylated phosphatidic acid (PA). This PA is then activated by CDP-diglyceride synthetase using cytidine triphosphate (CTP) to yield CDP-diacylglycerol (CDP-DG), a key intermediate in the biosynthesis of phospholipids. Through the action of phosphatidylserine synthase, L-serine is incorporated to form phosphatidylserine (PS), which is subsequently decarboxylated by phosphatidylserine decarboxylase to produce phosphatidylethanolamine (PE). This PE can then undergo N-acylation of its ethanolamine headgroup, catalyzed by phospholipase A1, which transfers an additional acyl group (often saturated) from an acyl-CoA to form 1-Acyl-sn-glycero-3-phosphoethanolamine (N-acyl-PE). At this point, the N-acyl-PE molecule may function as a membrane-associated signaling or structural lipid. However, it can also be routed back into central metabolism. Glycerophosphoryl diester phosphodiesterase hydrolyzes the compound to yield 1-acyl-sn-glycerol 3-phosphate, ethanolamine, and a proton. The liberated ethanolamine is further catabolized by ethanolamine ammonia-lyase, which converts it into acetaldehyde and ammonia. Acetaldehyde is then oxidized by acetaldehyde dehydrogenase in the presence of NAD⁺ and Coenzyme A to form acetyl-CoA, a core metabolic intermediate that feeds directly into the TCA cycle or glycolysis via the acetyl-CoA.

References
PMID 8041620, PMID 9278503, PMID 16738553, PMID 10074094, PMID 6251087, PMID 6997313, PMID 1557036, PMID 2995358, PMID 2002065, PMID 9205837, PMID 3042771, PMID 7610040, PMID 1851953, PMID 2829735, PMID 9098055